# Benzoate degradation - Sinorhizobium meliloti 1021
KEGG pathway sme00362
Organism: Sinorhizobium meliloti 1021 (Prokaryotes > Bacteria > Alphaproteobacteria > Sinorhizobium)
Derived from the reference map by orthology, which does not show that the pathway is active here.
Class: Metabolism > Xenobiotics biodegradation and metabolism

[Reactions]
2-Oxo-2,3-dihydrofuran-5-acetate => 3-Oxoadipate. 2-Oxo-2,3-dihydrofuran-5-acetate + H2O <=> 3-Oxoadipate (R02991, EC 3.1.1.24). Catalysed by 3-oxoadipate enol-lactonase: pcaD (SM_b20579).
Cyclohexane-1-carboxylate => trans-4-Hydroxycyclohexanecarboxylate. Cyclohexane-1-carboxylate + 2 Reduced ferredoxin + Oxygen + 2 H+ <=> trans-4-Hydroxycyclohexanecarboxylate + 2 Oxidized ferredoxin + H2O (R13327, EC 1.14.15.40). Catalysed by 3-phenylpropionate/trans-cinnamate dioxygenase ferredoxin reductase component: mocF (SM_b20820), SMc00914, SMc01990, SMc02016; ferredoxin, 2Fe-2S: fdx (SMc00192).
Catechol => 2-Hydroxymuconate semialdehyde. Catechol + Oxygen <=> 2-Hydroxymuconate semialdehyde (R00816, EC 1.13.11.2). Catalysed by catechol 2,3-dioxygenase: SMc00115.
2-Hydroxymuconate <=> gamma-Oxalocrotonate (R03966, EC 5.3.2.6). Catalysed by 4-oxalocrotonate tautomerase: SM_b20209, SMc04314.
3-Oxoadipyl-CoA => Succinyl-CoA + Acetyl-CoA. Succinyl-CoA + Acetyl-CoA <=> CoA + 3-Oxoadipyl-CoA (R00829, EC 2.3.1.174). Catalysed by 3-oxoadipyl-CoA thiolase: pcaF (SM_b20589).
3,4-Dihydroxybenzoate => 3-Carboxy-cis,cis-muconate. 3,4-Dihydroxybenzoate + Oxygen <=> 3-Carboxy-cis,cis-muconate (R01631, EC 1.13.11.3). Catalysed by protocatechuate 3,4-dioxygenase, alpha subunit: pcaG (SM_b20576); protocatechuate 3,4-dioxygenase, beta subunit: pcaH (SM_b20577).
3-Carboxy-cis,cis-muconate => 2-Carboxy-2,5-dihydro-5-oxofuran-2-acetate. 2-Carboxy-2,5-dihydro-5-oxofuran-2-acetate <=> 3-Carboxy-cis,cis-muconate (R03307, EC 5.5.1.2). Catalysed by 3-carboxy-cis,cis-muconate cycloisomerase: pcaB (SM_b20575).
2-Carboxy-2,5-dihydro-5-oxofuran-2-acetate <=> 2-Oxo-2,3-dihydrofuran-5-acetate. 2-Carboxy-2,5-dihydro-5-oxofuran-2-acetate <=> 2-Oxo-2,3-dihydrofuran-5-acetate + CO2 (R03470, EC 4.1.1.44). Catalysed by 4-carboxymuconolactone decarboxylase: pcaC (SM_b20578), SMa0316, SMa0559.
Parapyruvate => Pyruvate. Parapyruvate <=> 2 Pyruvate (R00008, EC 4.1.3.17). Catalysed by 4-hydroxy-4-methyl-2-oxoglutarate aldolase: fldZ (SMc00502).
4-Hydroxybenzoate <=> 3,4-Dihydroxybenzoate. 4-Hydroxybenzoate + Oxygen + NADPH + H+ <=> 3,4-Dihydroxybenzoate + NADP+ + H2O (R01298, EC 1.14.13.2). Catalysed by p-hydroxybenzoate 3-monooxygenase: pobA (SM_b20583).
3-Hydroxypimeloyl-CoA => 3-Oxopimeloyl-CoA. 3-Hydroxypimeloyl-CoA + NAD+ <=> 3-Oxopimeloyl-CoA + NADH + H+ (R05305, EC 1.1.1.35). Catalysed by 3-hydroxyacyl-CoA dehydrogenase / enoyl-CoA hydratase / 3-hydroxybutyryl-CoA epimerase: fadB (SMc02227); 3-hydroxyacyl-CoA dehydrogenase: SM_b21632.
Glutaryl-CoA => Crotonoyl-CoA. Glutaryl-CoA + Electron-transferring flavoprotein <=> Crotonoyl-CoA + Reduced electron-transferring flavoprotein + CO2 (R02488, EC 1.3.8.6). Catalysed by glutaryl-CoA dehydrogenase: SM_b21181.
Crotonoyl-CoA => (S)-3-Hydroxybutanoyl-CoA. (S)-3-Hydroxybutanoyl-CoA <=> Crotonoyl-CoA + H2O (R03026, EC 4.2.1.17). Catalysed by enoyl-CoA hydratase: SMc01153; 3-hydroxyacyl-CoA dehydrogenase / enoyl-CoA hydratase / 3-hydroxybutyryl-CoA epimerase: fadB.
(S)-3-Hydroxybutanoyl-CoA => Acetoacetyl-CoA. (S)-3-Hydroxybutanoyl-CoA + NADP+ <=> Acetoacetyl-CoA + NADPH + H+ (R01976, EC 1.1.1.157). Catalysed by 3-hydroxybutyryl-CoA dehydrogenase: hbdA (SMc00727).
Acetoacetyl-CoA => Acetyl-CoA. 2 Acetyl-CoA <=> CoA + Acetoacetyl-CoA (R00238, EC 2.3.1.9). Catalysed by acetyl-CoA C-acetyltransferase: SMa1450, SMc00262, SMc00966, fadA (SMc02228), phbA (SMc03879).
(1E)-4-Oxobut-1-ene-1,2,4-tricarboxylate => 4-Carboxy-4-hydroxy-2-oxoadipate. 4-Carboxy-4-hydroxy-2-oxoadipate <=> (1E)-4-Oxobut-1-ene-1,2,4-tricarboxylate + H2O (R04478, EC 4.2.1.83). Catalysed by 4-oxalomesaconate hydratase: SMc00503.
4-Carboxy-4-hydroxy-2-oxoadipate <=> Oxaloacetate + Pyruvate (R00350, EC 4.1.3.17). Catalysed by 4-hydroxy-4-methyl-2-oxoglutarate aldolase: fldZ.
(1E)-4-Oxobut-1-ene-1,2,4-tricarboxylate <=> (1E,3E)-4-Hydroxybuta-1,3-diene-1,2,4-tricarboxylate (R07839, EC 5.3.2.8). Catalysed by 4-oxalomesaconate tautomerase: SMc00497.
3-Sulfocatechol => 2-Hydroxymuconate. 3-Sulfocatechol + Oxygen + H2O <=> 2-Hydroxymuconate + Sulfite (R07795, EC 1.13.11.2). Catalysed by catechol 2,3-dioxygenase: SMc00115.
